thiazole component of thiamine diphosphate biosynthesis II in an organism or community that the file does not name
Subsystem of ecoli_k12_genome (kshitijtandon/fisabio-gapseq-workshop), a genome-scale metabolic model of an organism or community that the file does not name. It holds 6 reactions and 7 genes.

reaction | equation | compartment | EC | gene rule | PMID
rxn03909_c0: 1-Deoxy-D-xylulose-5-phosphate pyruvate-lyase (carboxylating) | H+ + Pyruvate + Glyceraldehyde3-phosphate => CO2 + 1-deoxy-D-xylulose5-phosphate | cytosol | 2.2.1.7, 4.1.3.37 | NP_414954.1 | -
rxn27289_c0: thiazole synthase | 1-deoxy-D-xylulose5-phosphate + C-terminal Gly-NH-CH(2)-C(O)SH residue + Iminoglycine => 2 H2O + (2R,5Z)-4-methyl-5-[2-(phosphonatooxy)ethylidene]-2,5-dihydro-1,3-thiazole-2-carboxylate + C-terminal Gly-Gly residue | cytosol | 2.8.1.10 | NP_418418.2 | -
rxn16823_c0: 2-(2-carboxy-4-methylthiazol-5-yl)ethyl phosphate isomerase | (2R,5Z)-4-methyl-5-[2-(phosphonatooxy)ethylidene]-2,5-dihydro-1,3-thiazole-2-carboxylate => 2-(2-Carboxy-4-methylthiazol-5-yl)ethyl phosphate | cytosol | 5.3.99.10 | - | -
rxn25839_c0: ATP:[ThiS] adenylyltransferase | ATP + C-terminal Gly-Gly residue => PPi + Adenylated-ThiS-Proteins | cytosol | 2.7.7.73 | NP_415347.1 or NP_418420.4 | -
rxn25838_c0: RXN-9788 | 2 Reducedferredoxin + a ThiI persulfide + Adenylated-ThiS-Proteins => AMP + 2 Oxidizedferredoxin + a [ThiI sulfur-carrier protein]-L-cysteine + C-terminal Gly-NH-CH(2)-C(O)SH residue | cytosol | 2.8.1.7 | NP_416195.1 or NP_417290.1 or YP_026169.1 | -
rxn25837_c0: RXN-9787 | L-Cysteine + a [ThiI sulfur-carrier protein]-L-cysteine => L-Alanine + a ThiI persulfide | cytosol | 2.8.1.7 | NP_416195.1 or NP_417290.1 or YP_026169.1 | -